Purine metabolism in Pectobacterium carotovorum subsp. carotovorum PC1
Subsystem of KBase model GCF_000023605.1, a genome-scale metabolic model of Pectobacterium carotovorum subsp. carotovorum PC1. It holds 63 reactions and 48 genes.
The model file names no subsystems; reactions are grouped by the subsystem or pathway that their identifiers have in BiGG, VMH, KEGG or MetaCyc, so a group may be only a fragment of its pathway.

1. ATP:AMP phosphotransferase, EC 2.7.4.3
   ATP + AMP + H+ ⇌ 2 ADP  (cytosol)
   Genes: PC1_RS05385
   KEGG R00127

2. AMP phosphoribohydrolase, EC 3.2.2.4
   H2O + AMP ⇌ ribose-5-phosphate + Adenine  (cytosol)
   Genes: PC1_RS07110
   KEGG R00182

3. Adenosine ribohydrolase, EC 3.2.2.1, 3.2.2.7, 3.2.2.8
   H2O + Adenosine ⇌ D-Ribose + Adenine  (cytosol)
   Genes: PC1_RS00090 and PC1_RS00085
   KEGG R01245

4. Xanthosine ribohydrolase, EC 3.2.2.1, 3.2.2.8
   H2O + Xanthosine ⇌ D-Ribose + XAN  (cytosol)
   Genes: PC1_RS00090 and PC1_RS00085
   KEGG R02143

5. Inosine ribohydrolase, EC 3.2.2.1, 3.2.2.2, 3.2.2.8
   H2O + Inosine ⇌ D-Ribose + HYXN  (cytosol)
   Genes: PC1_RS00090 and PC1_RS00085
   KEGG R01770

6. Guanosine ribohydrolase, EC 3.2.2.1, 3.2.2.8
   H2O + Guanosine ⇌ D-Ribose + Guanine  (cytosol)
   Genes: PC1_RS00090 and PC1_RS00085
   KEGG R01677

7. guanosine:phosphate alpha-D-ribosyltransferase, EC 2.4.2.1, 2.4.2.15
   Phosphate + Guanosine ⇌ Guanine + Ribose 1-phosphate  (cytosol)
   Genes: PC1_RS12530 and PC1_RS03005
   KEGG R02147

8. GMP:diphosphate 5-phospho-alpha-D-ribosyltransferase, EC 2.4.2.22, 2.4.2.7, 2.4.2.8
   PRPP + Guanine → PPi + H+ + GMP  (cytosol)
   Genes: PC1_RS15510 or PC1_RS16370
   KEGG R01229

9. inosine-5'-phosphate:NADP+ oxidoreductase (aminating), EC 1.6.6.8, 1.7.1.7
   NADPH + 2 H+ + GMP → NADP + NH3 + IMP  (cytosol)
   Genes: PC1_RS17825
   KEGG R01134

10. IMP:L-aspartate ligase (GDP-forming), EC 6.3.4.4
   GTP + L-Aspartate + IMP → Phosphate + GDP + 2 H+ + Adenylosuccinate  (cytosol)
   Genes: PC1_RS18505
   KEGG R01135

11. N6-(1,2-dicarboxyethyl)AMP AMP-lyase (fumarate-forming), EC 4.3.2.2
   Adenylosuccinate ⇌ AMP + Fumarate  (cytosol)
   Genes: PC1_RS09295 and PC1_RS19925
   KEGG R01083

12. 1-(5'-Phosphoribosyl)-5-amino-4-(N-succinocarboxamide)-imidazole AMP-lyase, EC 4.3.2.2
   SAICAR ⇌ H+ + Fumarate + AICAR  (cytosol)
   Genes: PC1_RS09295 and PC1_RS19925
   KEGG R04559

13. 10-Formyltetrahydrofolate:5'-phosphoribosyl-5-amino-4-imidazolecarboxamide formyltransferase, EC 2.1.2.3
   10-Formyltetrahydrofolate + AICAR ⇌ Tetrahydrofolate + FAICAR  (cytosol)
   Genes: PC1_RS01135
   KEGG R04560

14. 10-Formyltetrahydrofolate:5'-phosphoribosylglycinamide formyltransferase, EC 2.1.2.2
   10-Formyltetrahydrofolate + GAR ⇌ H+ + Tetrahydrofolate + N-Formyl-GAR  (cytosol)
   Genes: PC1_RS05620
   KEGG R04325

15. 5'-Phosphoribosylformylglycinamide:L-glutamine amido-ligase (ADP-forming), EC 6.3.5.3
   H2O + ATP + L-Glutamine + N-Formyl-GAR → ADP + Phosphate + L-Glutamate + H+ + 5'-Phosphoribosylformylglycinamidine  (cytosol)
   Genes: PC1_RS15120
   KEGG R04463

16. 2-(Formamido)-N1-(5-phosphoribosyl)acetamidine cyclo-ligase (ADP-forming), EC 6.3.3.1
   ATP + 5'-Phosphoribosylformylglycinamidine ⇌ ADP + Phosphate + H+ + AIR  (cytosol)
   Genes: PC1_RS05625
   KEGG R04208

17. IMP 1,2-hydrolase (decyclizing), EC 2.1.2.3, 3.5.4.10
   H2O + IMP ⇌ FAICAR  (cytosol)
   Genes: PC1_RS01135
   KEGG R01127

18. Inosine 5'-monophosphate phosphohydrolase, EC 3.1.3.5, 3.1.3.99
   H2O + IMP → Phosphate + Inosine  (cytosol)
   Genes: PC1_RS20970 and PC1_RS05400
   KEGG R01126

19. inosine:phosphate alpha-D-ribosyltransferase, EC 2.4.2.1, 2.4.2.15
   Phosphate + Inosine ⇌ HYXN + Ribose 1-phosphate  (cytosol)
   Genes: PC1_RS12530 and PC1_RS03005
   KEGG R01863

20. IMP:diphosphate phospho-D-ribosyltransferase, EC 2.4.2.8
   PRPP + HYXN → PPi + H+ + IMP  (cytosol)
   Genes: PC1_RS15510
   KEGG R01132

21. Deoxyinosine:orthophosphate ribosyltransferase, EC 2.4.2.1, 2.4.2.4
   Phosphate + Deoxyinosine ⇌ HYXN + deoxyribose-1-phosphate  (cytosol)
   Genes: PC1_RS12530 and PC1_RS03005
   KEGG R02748

22. hypoxanthine:NAD+ oxidoreductase, EC 1.17.1.4
   H2O + NAD + HYXN → NADH + H+ + XAN  (cytosol)
   KEGG R01768

23. XMP:pyrophosphate phosphoribosyltransferase, EC 2.4.2.22, 2.4.2.8
   PRPP + XAN → PPi + H+ + XMP  (cytosol)
   Genes: PC1_RS15510 or PC1_RS16370
   KEGG R02142

24. Xanthosine-5'-phosphate:L-glutamine amido-ligase (AMP-forming), EC 6.3.5.2
   H2O + ATP + L-Glutamine + XMP → PPi + AMP + L-Glutamate + 3 H+ + GMP  (cytosol)
   Genes: PC1_RS14875
   KEGG R01231

25. Guanosine 5'-monophosphate phosphohydrolase, EC 3.1.3.5
   H2O + GMP → Phosphate + Guanosine  (cytosol)
   Genes: PC1_RS20970 and PC1_RS05400
   KEGG R01227

26. ATP:GMP phosphotransferase, EC 2.7.4.8
   ATP + H+ + GMP ⇌ ADP + GDP  (cytosol)
   Genes: PC1_RS02410 and PC1_RS21030
   KEGG R00332

27. Xanthosine 5'-phosphate phosphohydrolase, EC 3.1.3.5
   H2O + XMP → Phosphate + Xanthosine  (cytosol)
   Genes: PC1_RS20970 and PC1_RS05400
   KEGG R02719

28. Xanthosine:orthophosphate ribosyltransferase, EC 2.4.2.-, 2.4.2.1
   Phosphate + Xanthosine ⇌ XAN + Ribose 1-phosphate  (cytosol)
   Genes: PC1_RS12530 and PC1_RS03005
   KEGG R02297

29. Adenosine:phosphate alpha-D-ribosyltransferase, EC 2.4.2.1
   Phosphate + Adenosine ⇌ Adenine + Ribose 1-phosphate  (cytosol)
   Genes: PC1_RS12530 and PC1_RS03005
   KEGG R01561

30. AMP:diphosphate phospho-D-ribosyltransferase, EC 2.4.2.7, 2.4.2.8
   PRPP + Adenine → PPi + AMP + H+  (cytosol)
   Genes: PC1_RS05360
   KEGG R00190

31. Deoxyadenosine:orthophosphate ribosyltransferase, EC 2.4.2.1
   Phosphate + Deoxyadenosine ⇌ Adenine + deoxyribose-1-phosphate  (cytosol)
   Genes: PC1_RS12530 and PC1_RS03005
   KEGG R02557

32. Deoxyguanosine:orthophosphate ribosyltransferase, EC 2.4.2.1, 2.4.2.4
   Phosphate + Deoxyguanosine ⇌ Guanine + deoxyribose-1-phosphate  (cytosol)
   Genes: PC1_RS12530 and PC1_RS03005
   KEGG R01969

33. 1-(5-Phospho-D-ribosyl)-5-amino-4-imidazolecarboxylate carboxy-lyase, EC 4.1.1.21
   H+ + 5'-Phosphoribosyl-4-carboxy-5-aminoimidazole → CO2 + AIR  (cytosol)
   Genes: (PC1_RS14555 and PC1_RS14550) or PC1_RS14555 or PC1_RS14550
   KEGG R04209

34. 2'-Deoxyguanosine 5'-monophosphate phosphohydrolase, EC 3.1.3.5
   H2O + dGMP → Phosphate + Deoxyguanosine  (cytosol)
   Genes: PC1_RS20970 and PC1_RS05400
   KEGG R01968

35. dGTP triphosphohydrolase, EC 3.1.5.1
   H2O + dGTP ⇌ Deoxyguanosine + Triphosphate  (cytosol)
   Genes: PC1_RS15375
   KEGG R01856

36. 2'-Deoxyguanosine 5'-triphosphate:oxydized-thioredoxin 2'-oxidoreductase, EC 1.17.4.2
   GTP + trdrd → H2O + dGTP + trdox  (cytosol)
   Genes: PC1_RS01820
   KEGG R02020

37. ATP:dGDP phosphotransferase, EC 2.7.4.6
   ATP + dGDP ⇌ ADP + dGTP  (cytosol)
   Genes: PC1_RS14950
   KEGG R01857

38. rxn04457
   5-Hydroxy-2-oxo-4-ureido-2,5-dihydro-1H-imidazole-5-carboxylate → CO2 + (R)-Allantoin  (cytosol)
   KEGG R06605

39. 5-phosphoribosylamine:diphosphate phospho-alpha-D-ribosyltransferase (glutamate-amidating), EC 2.4.2.14
   H2O + L-Glutamine + PRPP → PPi + L-Glutamate + H+ + 5-Phosphoribosylamine  (cytosol)
   Genes: PC1_RS13855
   KEGG R01072

40. 5-Phospho-D-ribosylamine:glycine ligase (ADP-forming), EC 6.3.4.13
   ATP + Glycine + 5-Phosphoribosylamine → ADP + Phosphate + H+ + GAR  (cytosol)
   Genes: PC1_RS01130
   KEGG R04144

41. ATP:GDP phosphotransferase, EC 2.7.4.6
   ATP + GDP ⇌ ADP + GTP  (cytosol)
   Genes: PC1_RS14950
   KEGG R00330

42. Adenosine 5'-monophosphate phosphohydrolase, EC 3.1.3.5
   H2O + AMP → Phosphate + Adenosine  (cytosol)
   Genes: PC1_RS20970 and PC1_RS05400
   KEGG R00183

43. Adenosine aminohydrolase, EC 3.5.4.4
   H2O + H+ + Adenosine → NH3 + Inosine  (cytosol)
   Genes: PC1_RS10135
   KEGG R01560

44. P1,P4-bis(5'-adenosyl)-tetraphosphate nucleotidebisphosphohydrolase, EC 3.6.1.41
   H2O + AppppA → 2 ADP  (cytosol)
   Genes: PC1_RS18115
   KEGG R00125

45. ATP:(d)GMP phosphotransferase, EC 2.7.4.12, 2.7.4.8
   ATP + H+ + dGMP ⇌ ADP + dGDP  (cytosol)
   Genes: PC1_RS02410 and PC1_RS21030
   KEGG R02090

46. 1-(5-Phosphoribosyl)-5-amino-4-carboxyimidazole:L-aspartate ligase (ADP-forming), EC 6.3.2.6
   ATP + L-Aspartate + 5'-Phosphoribosyl-4-carboxy-5-aminoimidazole → ADP + Phosphate + H+ + SAICAR  (cytosol)
   Genes: PC1_RS05685
   KEGG R04591

47. ATP:IDP phosphotransferase, EC 2.7.4.6
   ATP + IDP ⇌ ADP + ITP  (cytosol)
   Genes: PC1_RS14950
   KEGG R00722

48. ADPribose ribophosphohydrolase, EC 3.6.1.-, 3.6.1.13, 3.6.1.21
   H2O + ADPribose → AMP + 2 H+ + ribose-5-phosphate  (cytosol)
   Genes: PC1_RS01595
   KEGG R01054_C00117xC03736

49. 2'-Deoxyadenosine 5'-diphosphate:oxidized-thioredoxin 2'-oxidoreductase, EC 1.17.4.1
   ADP + trdrd → H2O + dADP + trdox  (cytosol)
   Genes: PC1_RS05490 or (PC1_RS15555 and PC1_RS15550 and PC1_RS15560) or PC1_RS05495
   KEGG R02017

50. ATP:dAMP phosphotransferase, EC 2.7.4.11, 2.7.4.3
   ATP + H+ + dAMP ⇌ ADP + dADP  (cytosol)
   Genes: PC1_RS05385
   KEGG R01547

51. ATP:dADP phosphotransferase, EC 2.7.4.6
   ATP + dADP ⇌ ADP + dATP  (cytosol)
   Genes: PC1_RS14950
   KEGG R01137

52. ATP:sulfate adenylyltransferase, EC 2.7.7.4
   ATP + Sulfate ⇌ PPi + APS  (cytosol)
   Genes: PC1_RS16765 or PC1_RS16760
   KEGG R00529

53. ATP:adenylylsulfate 3'-phosphotransferase, EC 2.7.1.25
   ATP + APS ⇌ ADP + 3-phosphoadenylylsulfate + H+  (cytosol)
   Genes: PC1_RS16755
   KEGG R00509

54. ATP:GTP 3'-diphosphotransferase, EC 2.7.6.5
   ATP + GTP ⇌ AMP + 2 H+ + Guanosine 5'-triphosphate,3'-diphosphate  (cytosol)
   Genes: PC1_RS16910 or PC1_RS21040
   KEGG R00429

55. Guanosine 3'-diphosphate 5'-triphosphate 5'-phosphohydrolase, EC 3.6.1.11, 3.6.1.40
   H2O + Guanosine 5'-triphosphate,3'-diphosphate → Phosphate + H+ + Guanosine 3',5'-bis(diphosphate)  (cytosol)
   Genes: PC1_RS20030
   KEGG R03409

56. guanosine-3',5'-bis(diphosphate) 3'-diphosphohydrolase, EC 3.1.7.2
   H2O + Guanosine 3',5'-bis(diphosphate) → PPi + GDP  (cytosol)
   Genes: PC1_RS21040
   KEGG R00336

57. ATP diphosphate-lyase (cyclizing; 3',5'-cyclic-AMP-forming), EC 4.6.1.1
   ATP → PPi + H+ + cAMP  (cytosol)
   Genes: (PC1_RS16995 and PC1_RS19835 and PC1_RS07680) or (PC1_RS16995 and PC1_RS19835 and PC1_RS07680)
   KEGG R00089

58. 2',3'-Cyclic AMP 3'-nucleotidohydrolase, EC 3.1.4.16
   H2O + 2',3'-Cyclic AMP → H+ + 3'-AMP  (cytosol)
   Genes: PC1_RS20970 and PC1_RS17075
   KEGG R03537

59. 2',3'-Cyclic GMP 3'-nucleotidohydrolase, EC 3.1.4.16
   H2O + 2',3'-Cyclic GMP → H+ + Gp  (cytosol)
   Genes: PC1_RS20970 and PC1_RS17075
   KEGG R05135

60. 2'-Deoxyadenosine 5'-monophosphate phosphohydrolase, EC 3.1.3.5
   H2O + dAMP → Phosphate + Deoxyadenosine  (cytosol)
   Genes: PC1_RS20970 and PC1_RS05400
   KEGG R02088

61. Deoxyadenosine aminohydrolase, EC 3.5.4.4
   H2O + H+ + Deoxyadenosine → NH3 + Deoxyinosine  (cytosol)
   Genes: PC1_RS10135
   KEGG R02556

62. 2'-Deoxyguanosine 5'-diphosphate:oxidized-thioredoxin 2'-oxidoreductase, EC 1.17.4.1
   GDP + trdrd → H2O + dGDP + trdox  (cytosol)
   Genes: PC1_RS05490 or (PC1_RS15555 and PC1_RS15550 and PC1_RS15560) or PC1_RS05495
   KEGG R02019

63. 2'-Deoxyadenosine 5'-triphosphate:oxydized-thioredoxin 2'-oxidoreductase, EC 1.17.4.2
   ATP + trdrd → H2O + dATP + trdox  (cytosol)
   Genes: PC1_RS01820
   KEGG R02014